One subsystem of 1236608.7 (emmamglass/PATHGENN), a genome-scale metabolic model of Moraxella catarrhalis BBH18: 18 reactions and 21 genes.
The model file names no subsystems; reactions are grouped by the subsystem or pathway that their identifiers have in BiGG, VMH, KEGG or MetaCyc, so a group may be only a fragment of its pathway.
Gene identifiers with a prefix, such as mct:MCR_0233, appear to be sequence matches in KEGG and can belong to other species.

1. Shikimate 5-Dehydrogenase, EC 1.1.1.25, 1.1.1.282
   Shikimate + NADP <-> 3-Dehydroshikimate + NADPH + H+  (cytosol)
   Genes: mct:MCR_0233

2. 3-DEHYDROQUINATE-DEHYDRATASE-RXN, EC 4.2.1.10
   5-Dehydroquinate <-> H2O + 3-Dehydroshikimate  (cytosol)
   Genes: mct:MCR_1100

3. L-Arogenate hydro-lyase (decarboxylating), EC 4.2.1.51, 4.2.1.91
   Pretyrosine + H+ -> H2O + CO2 + L-Phenylalanine  (cytosol)
   Genes: pcaf:DSC91_003331 or bvv:BHK69_04885 or msa:Mycsm_04763 or mct:MCR_0887

4. ATP:shikimate 3-phosphotransferase, EC 2.7.1.71
   ATP + Shikimate <-> ADP + H+ + 3-phosphoshikimate  (cytosol)
   Genes: mct:MCR_1438 or roo:G5S37_04910

5. 3-Phosphoshikimate 1-Carboxyvinyltransferase, EC 2.5.1.19
   3-phosphoshikimate + Phosphoenolpyruvate -> 5-O--1-Carboxyvinyl-3-phosphoshikimate + Phosphate  (cytosol)
   Genes: mboi:DQF64_04025

6. Chorismate Synthase, EC 4.2.3.5
   5-O--1-Carboxyvinyl-3-phosphoshikimate -> Phosphate + Chorismate  (cytosol)
   Genes: mct:MCR_1155

7. ANS, EC 4.1.3.27
   Chorismate + L-Glutamine -> Pyruvate + L-Glutamate + H+ + Anthranilate  (cytosol)
   Genes: mct:MCR_0853 or mct:MCR_0243

8. ANPRT, EC 2.4.2.18
   Anthranilate + PRPP -> PPi + N-5-phosphoribosyl-anthranilate + H+  (cytosol)
   Genes: daa:AKL17_1428 or mct:MCR_0852

9. Pra Isomerase, EC 5.3.1.24
   N-5-phosphoribosyl-anthranilate <-> 1-(2-carboxyphenylamino)-1-deoxyribulose 5-phosphate  (cytosol)
   Genes: mct:MCR_1428

10. 1-(2-Carboxyphenylamino)-1-deoxy-D-ribulose-5-phosphate, EC 4.1.1.48
   H+ + 1-(2-carboxyphenylamino)-1-deoxyribulose 5-phosphate -> H2O + CO2 + Indoleglycerol phosphate  (cytosol)
   Genes: mct:MCR_0851

11. (1S,2R)-1-C-(Indol-3-Yl)Glycerol 3-Phosphate D-Glyceraldehyde-3-Phosphate-Lyase, EC 4.1.2.8, 4.2.1.20
   Indoleglycerol phosphate <-> indol + Glyceraldehyde3-phosphate  (cytosol)
   Genes: mct:MCR_1426 or mct:MCR_1425

12. L-Serine hydro-lyase (adding indoleglycerol-phosphate), EC 4.2.1.122, 4.2.1.20
   L-Serine + indol -> L-Tryptophan + H2O  (cytosol)
   Genes: mct:MCR_1426 or mct:MCR_1425

13. Chorismate Pyruvate-Lyase (Amino-Accepting; Anthranilate-Forming), EC 4.1.3.27
   NH3 + Chorismate -> H2O + Pyruvate + H+ + Anthranilate  (cytosol)
   Genes: mct:MCR_0853 or mct:MCR_0243

14. Chorismate Mutase, EC 5.4.99.5
   Chorismate -> Prephenate  (cytosol)
   Genes: mct:MCR_0887

15. Prephenate Dehydratase, EC 4.2.1.51, 4.2.1.91
   Prephenate + H+ -> H2O + CO2 + Phenylpyruvate  (cytosol)
   Genes: pcaf:DSC91_003331 or bvv:BHK69_04885 or msa:Mycsm_04763 or mct:MCR_0887

16. L-arogenate:2-oxoglutarate aminotransferase, EC 2.6.1.57, 2.6.1.78
   Oxaloacetate + Pretyrosine <-> L-Aspartate + Prephenate  (cytosol)
   Genes: mct:MCR_1818

17. Dahpsyn-Rxn.N, EC 2.5.1.54, 4.1.2.15
   H2O + Phosphoenolpyruvate + D-Erythrose4-phosphate -> Phosphate + DAHP  (cytosol)
   Genes: mcat:MC25239_01135

18. 3-Dehydroquinate-Synthase-Rxn.D, EC 4.2.3.4
   DAHP -> 5-Dehydroquinate + Phosphate  (cytosol)
   Genes: mct:MCR_1437 or roo:G5S37_04910

Genes: daa:AKL17_1428, mct:MCR_0852, mct:MCR_0233, mct:MCR_1437, roo:G5S37_04910, pcaf:DSC91_003331, bvv:BHK69_04885, msa:Mycsm_04763, mct:MCR_0887, mboi:DQF64_04025, mct:MCR_0853, mct:MCR_0243, mct:MCR_1438, mct:MCR_1428, mct:MCR_1100, mct:MCR_1155, mct:MCR_1818, mct:MCR_1426, mct:MCR_1425, mcat:MC25239_01135, mct:MCR_0851

Subsystem: Phenylalanine, tyrosine and tryptophan biosynthesis